A KEGG organism pathway
Organism: Escherichia coli O17:K52:H18 UMN026 (ExPEC) (Prokaryotes > Bacteria > Enterobacteria > Escherichia)
Genes are placed on KEGG's reference pathway by orthology. The organism may not use every step.

Reaction sequence 1
1) L-Aspartate => 4-Phospho-L-aspartate. ATP + L-Aspartate <=> ADP + 4-Phospho-L-aspartate (R00480, EC 2.7.2.4). Catalysed by aspartate kinase: lysC (ECUMN_4557); bifunctional aspartokinase / homoserine dehydrogenase 1: thrA (ECUMN_0002); bifunctional aspartokinase / homoserine dehydrogenase 2: metL (ECUMN_4470).
2) 4-Phospho-L-aspartate => L-Aspartate 4-semialdehyde. L-Aspartate 4-semialdehyde + Orthophosphate + NADP+ <=> 4-Phospho-L-aspartate + NADPH + H+ (R02291, EC 1.2.1.11). Catalysed by aspartate-semialdehyde dehydrogenase: asd (ECUMN_3897).
3) L-Aspartate 4-semialdehyde <=> L-Homoserine. L-Homoserine + NAD+ <=> L-Aspartate 4-semialdehyde + NADH + H+ (R01773, EC 1.1.1.3). Catalysed by bifunctional aspartokinase / homoserine dehydrogenase 1: thrA; bifunctional aspartokinase / homoserine dehydrogenase 2: metL. Alternatively: L-Homoserine + NADP+ <=> L-Aspartate 4-semialdehyde + NADPH + H+ (R01775, EC 1.1.1.3). Catalysed by bifunctional aspartokinase / homoserine dehydrogenase 1: thrA; bifunctional aspartokinase / homoserine dehydrogenase 2: metL.
4) L-Homoserine => O-Phospho-L-homoserine. ATP + L-Homoserine <=> ADP + O-Phospho-L-homoserine (R01771, EC 2.7.1.39). Catalysed by homoserine kinase: thrB (ECUMN_0003).
5) O-Phospho-L-homoserine => L-Threonine. O-Phospho-L-homoserine + H2O <=> L-Threonine + Orthophosphate (R01466, EC 4.2.3.1). Catalysed by threonine synthase: thrC (ECUMN_0004).

Reaction sequence 2
1) 3-Phospho-D-glycerate <=> 3-Phosphonooxypyruvate. 3-Phospho-D-glycerate + NAD+ <=> 3-Phosphonooxypyruvate + NADH + H+ (R01513, EC 1.1.1.95). Catalysed by D-3-phosphoglycerate dehydrogenase / 2-oxoglutarate reductase: serA (ECUMN_3254).
2) 3-Phosphonooxypyruvate <=> O-Phospho-L-serine. O-Phospho-L-serine + 2-Oxoglutarate <=> 3-Phosphonooxypyruvate + L-Glutamate (R04173, EC 2.6.1.52). Catalysed by phosphoserine aminotransferase: serC (ECUMN_1100).
3) O-Phospho-L-serine => L-Serine. O-Phospho-L-serine + H2O <=> L-Serine + Orthophosphate (R00582, EC 3.1.3.3). Catalysed by phosphoserine phosphatase: serB (ECUMN_5012).

Reaction sequence 3
1) Choline => Betaine aldehyde. Choline + Acceptor <=> Betaine aldehyde + Reduced acceptor (R01025, EC 1.1.99.1). Catalysed by choline dehydrogenase: betA (ECUMN_0349).
2) Betaine aldehyde => Betaine. Betaine aldehyde + NAD+ + H2O <=> Betaine + NADH + 2 H+ (R02565, EC 1.2.1.8). Catalysed by betaine-aldehyde dehydrogenase: betB (ECUMN_0350). Alternatively: Betaine aldehyde + NADP+ + H2O <=> Betaine + NADPH + 2 H+ (R02566, EC 1.2.1.8). Catalysed by betaine-aldehyde dehydrogenase: betB.

Reaction sequence 4
1) Glycine + Lipoylprotein <=> [Protein]-S8-aminomethyldihydrolipoyllysine + CO2 (R03425, EC 1.4.4.2). Catalysed by glycine cleavage system P protein (glycine dehydrogenase): gcvP (ECUMN_3244).
2) [Protein]-S8-aminomethyldihydrolipoyllysine + Tetrahydrofolate <=> Dihydrolipoylprotein + 5,10-Methylenetetrahydrofolate + Ammonia (R04125, EC 2.1.2.10). Catalysed by glycine cleavage system T protein (aminomethyltransferase): gcvT (ECUMN_3246).
3) Dihydrolipoylprotein => Lipoylprotein. Dihydrolipoylprotein + NAD+ <=> Lipoylprotein + NADH + H+ (R03815, EC 1.8.1.4). Catalysed by dihydrolipoyl dehydrogenase: lpd (ECUMN_0113).
4) From the substrate of step 2: Glycine + Tetrahydrofolate => Ammonia + 5,10-Methylenetetrahydrofolate. Glycine + Tetrahydrofolate + NAD+ <=> 5,10-Methylenetetrahydrofolate + Ammonia + CO2 + NADH + H+ (R01221, EC 1.4.1.27). Catalysed by glycine cleavage system P protein (glycine dehydrogenase): gcvP; dihydrolipoyl dehydrogenase: lpd; glycine cleavage system T protein (aminomethyltransferase): gcvT; glycine cleavage system H protein: gcvH (ECUMN_3245).

Further reactions
* Glycine <=> L-Serine. 5,10-Methylenetetrahydrofolate + Glycine + H2O <=> Tetrahydrofolate + L-Serine (R00945, EC 2.1.2.1). Catalysed by glycine hydroxymethyltransferase: glyA (ECUMN_2871).
* L-Serine => Pyruvate. L-Serine <=> Pyruvate + Ammonia (R00220, EC 4.3.1.17, 4.3.1.19). Catalysed by L-serine dehydratase: sdaA (ECUMN_2106), sdaB (ECUMN_3126), tdcG (ECUMN_3596); threonine dehydratase: tdcB (ECUMN_3601), ilvA (ECUMN_4298).
* L-Threonine <=> Glycine. L-Threonine <=> Glycine + Acetaldehyde (R00751, EC 4.1.2.48). Catalysed by threonine aldolase: ltaE (ECUMN_1065).
* Glycine <=> L-2-Amino-3-oxobutanoic acid. Acetyl-CoA + Glycine <=> CoA + L-2-Amino-3-oxobutanoic acid (R00371, EC 2.3.1.29). Catalysed by glycine C-acetyltransferase: kbl (ECUMN_4134).
* Glycine <=> L-Allothreonine. L-Allothreonine <=> Glycine + Acetaldehyde (R06171, EC 4.1.2.48). Catalysed by threonine aldolase: ltaE.
* L-Allothreonine => L-2-Amino-3-oxobutanoic acid. L-Allothreonine + NADP+ <=> L-2-Amino-3-oxobutanoic acid + NADPH + H+ (R10851, EC 1.1.1.381). Catalysed by 3-hydroxy acid dehydrogenase / malonic semialdehyde reductase: ydfG (ECUMN_1806).
* L-Threonine => 2-Oxobutanoate. L-Threonine <=> 2-Oxobutanoate + Ammonia (R00996, EC 4.3.1.19). Catalysed by threonine dehydratase: tdcB, ilvA.
* L-Threonine => L-2-Amino-3-oxobutanoic acid. L-Threonine + NAD+ <=> L-2-Amino-3-oxobutanoic acid + NADH + H+ (R01465, EC 1.1.1.103). Catalysed by threonine 3-dehydrogenase: tdh (ECUMN_4133).
* L-Serine <=> D-Serine (R00589, EC 5.1.1.10). Catalysed by amino-acid racemase: ECUMN_3168.
* D-Serine <=> Pyruvate. D-Serine <=> Pyruvate + Ammonia (R00221, EC 4.3.1.18). Catalysed by D-serine dehydratase: dsdA (ECUMN_2695).
* L-Serine => Phosphatidylserine. CDP-diacylglycerol + L-Serine <=> CMP + Phosphatidylserine (R01800, EC 2.7.8.8). Catalysed by CDP-diacylglycerol---serine O-phosphatidyltransferase: pssA (ECUMN_2911).
* L-Serine => L-Tryptophan. L-Serine + Indoleglycerol phosphate <=> L-Tryptophan + D-Glyceraldehyde 3-phosphate + H2O (R02722, EC 4.2.1.20). Catalysed by tryptophan synthase alpha chain: trpA (ECUMN_1559); tryptophan synthase beta chain: trpB (ECUMN_1560).
* D-Glycerate <=> Hydroxypyruvate. D-Glycerate + NAD+ <=> Hydroxypyruvate + NADH + H+ (R01388, EC 1.1.1.81). Catalysed by glyoxylate/hydroxypyruvate/2-ketogluconate reductase: tiaE (ECUMN_4065); glyoxylate/hydroxypyruvate reductase: ycdW (ECUMN_1207).
* D-Glycerate <=> Hydroxypyruvate. D-Glycerate + NADP+ <=> Hydroxypyruvate + NADPH + H+ (R01392, EC 1.1.1.79, 1.1.1.81). Catalysed by glyoxylate/hydroxypyruvate/2-ketogluconate reductase: tiaE; glyoxylate/hydroxypyruvate reductase: ycdW.
* D-Glycerate => 2-Phospho-D-glycerate. D-Glycerate + ATP <=> 2-Phospho-D-glycerate + ADP (R08572, EC 2.7.1.165). Catalysed by glycerate 2-kinase: glxK (ECUMN_0554), garK (ECUMN_3606).
* 2-Phospho-D-glycerate <=> 3-Phospho-D-glycerate (R01518, EC 5.4.2.11, 5.4.2.12). Catalysed by 2,3-bisphosphoglycerate-dependent phosphoglycerate mutase: gpmA (ECUMN_0839); 2,3-bisphosphoglycerate-independent phosphoglycerate mutase: gpmI (ECUMN_4129); 2,3-bisphosphoglycerate-dependent phosphoglycerate mutase: ytjC (ECUMN_5026).

Compounds on the reference map, across all species
CO2; Ammonia; Pyruvate; Glycine; Glyoxylate; L-Aspartate; L-Serine; L-Tryptophan; L-Cysteine; Tetrahydrofolate; 2-Oxobutanoate; Choline; 5,10-Methylenetetrahydrofolate; Hydroxypyruvate; L-Threonine; 3-Phospho-D-glycerate; Sarcosine; D-Glycerate; L-Homoserine; Creatine; 5-Aminolevulinate; L-Aspartate 4-semialdehyde; Methylglyoxal; Betaine aldehyde; Guanidinoacetate; 2-Phospho-D-glycerate; Betaine; D-Serine; 1,3-Diaminopropane; O-Phospho-L-serine; N,N-Dimethylglycine; O-Phospho-L-homoserine; [Protein]-S8-aminomethyldihydrolipoyllysine; Aminoacetone; Lipoylprotein; L-Cystathionine; Phosphatidylserine; Dihydrolipoylprotein; 4-Phospho-L-aspartate; (R)-1-Aminopropan-2-ol; 3-Phosphonooxypyruvate; L-2,4-Diaminobutanoate; L-2-Amino-3-oxobutanoic acid; L-Allothreonine; Ectoine; N(gamma)-Acetyldiaminobutyrate; 5-Hydroxyectoine; N(alpha)-Acetyl-L-2,4-diaminobutyrate

Name of this pathway: Glycine, serine and threonine metabolism - Escherichia coli O17:K52:H18 UMN026 (ExPEC)
KEGG pathway eum00260
Class: Metabolism > Amino acid metabolism

Serine is derived from 3-phospho-D-glycerate, an intermediate of glycolysis, and glycine is derived from serine. Threonine is an essential amino acid, which animals cannot synthesize. In bacteria and plants, threonine is derived from aspartate.

Modules complete in this genome
* Serine biosynthesis, glycerate-3P => serine (M00020)
* Threonine biosynthesis, aspartate => homoserine => threonine (M00018)
* Betaine biosynthesis, choline => betaine (M00555)
* Glycine cleavage system (M00621)

Related pathways
* Glycolysis / Gluconeogenesis; Citrate cycle (TCA cycle); Purine metabolism; Alanine, aspartate and glutamate metabolism; Cysteine and methionine metabolism; Valine, leucine and isoleucine biosynthesis; Lysine biosynthesis; Arginine and proline metabolism; Cyanoamino acid metabolism; D-Amino acid metabolism; Glycerophospholipid metabolism; Sphingolipid metabolism; Pyruvate metabolism; Glyoxylate and dicarboxylate metabolism; Propanoate metabolism; Methane metabolism; Porphyrin metabolism; Sulfur metabolism
